Gut microbiome atlas model msp_0645: Cyanoamino acid metabolism
Organism: [Clostridium] sp. CAG:452 (metagenomic species pangenome msp_0645)
5 reactions.
The model file names no subsystems; reactions are grouped by the subsystem or pathway that their identifiers have in BiGG, VMH, KEGG or MetaCyc, so a group may be only a fragment of its pathway.

reaction | equation | compartment | EC | gene rule | PMID
rxn01377: gamma-Amino-gamma-cyanobutanoate aminohydrolase | NH3 + L-Glutamate → 2 H2O + H+ + 4-Amino-4-cyanobutanoic acid | cytosol | 3.5.5.1 | - | -
rxn02139: amygdalin beta-glucosidase | H2O + (R)-Amygdalin → D-Glucose + (R)-Prunasin | cytosol | 3.2.1.117 | - | -
rxn01860: (R)-Prunasin beta-D-glucohydrolase | H2O + (R)-Prunasin → D-Glucose + Mandelonitrile | cytosol | 3.2.1.118 | - | -
rxn02525: alpha-Aminopropiononitrile aminohydrolase | NH3 + Alanine → 2 H2O + H+ + alpha-Aminopropiononitrile | cytosol | 3.5.5.1 | - | -
rxn09519: nitrilase | NH3 + L-Alanine → 2 H2O + H+ + alpha-Aminopropiononitrile | cytosol | 3.5.5.1 | - | -